Mismatch repair - Mycoplasmopsis synoviae ATCC 25204
KEGG pathway mso03430
Organism: Mycoplasmopsis synoviae ATCC 25204 (Prokaryotes > Bacteria > Mycoplasmatota > Mycoplasmopsis)
Projected from a reference pathway through KEGG orthologs, so not all of it need apply to this organism.
Only part of this genome's gene assignments is listed here.
Class: Genetic Information Processing > Replication and repair

[Genes]
VY93_03130: hypothetical protein [K01972; EC 6.5.1.2]
VY93_02880: DNA polymerase III DnaE [K02337; EC 2.7.7.7]
VY93_00010: DNA polymerase III beta subunit [K02338; EC 2.7.7.7]
VY93_00400: hypothetical protein [K02340; EC 2.7.7.7]
VY93_00275: DNA polymerase III subunit delta' [K02341; EC 2.7.7.7]
VY93_00295: DNA polymerase III subunits gamma and tau [K02343; EC 2.7.7.7]
VY93_02900: single-stranded DNA-binding protein [K03111]
VY93_02955: ATP-dependent DNA helicase PcrA [K03657; EC 5.6.2.4]
VY93_00020: DNA polymerase III PolC [K03763; EC 2.7.7.7]
VY93_01015: DNA methyltransferase [K06223; EC 2.1.1.72]
VY93_02585: DNA methyltransferase [K06223; EC 2.1.1.72]
